L-lysine biosynthesis I in Dorea longicatena DSM 13814
Subsystem of Generated by homology with MetaCyc database (JunGeng/Microbiota-D3), a genome-scale metabolic model of Dorea longicatena DSM 13814. It holds 6 reactions and 7 genes.

1. 4-hydroxy-tetrahydrodipicolinate synthase (DIHYDRODIPICSYN-RXN), EC 4.3.3.7
   L-aspartate 4-semialdehyde + pyruvate => (2S,4S)-4-hydroxy-2,3,4,5-tetrahydrodipicolinate + H+ + H2O  (system)
   Genes: dapA [WP_044919380.1] or dapA [WP_044920401.1]
   Evidence: PMID 20503968
   KEGG R10147, R02292

2. 4-hydroxy-tetrahydrodipicolinate reductase (RXN-14014), EC 1.17.1.8
   (2S,4S)-4-hydroxy-2,3,4,5-tetrahydrodipicolinate + NADH-P-OR-NOP + H+ => (S)-2,3,4,5-tetrahydrodipicolinate + NAD(P)+ + H2O  (system)
   Genes: dapB [WP_006426228.1] or dapB [WP_006426410.1]
   Evidence: PMID 4378965
   Rhea 35333; KEGG R04199, R04198

3. diaminopimelate epimerase (DIAMINOPIMEPIM-RXN), EC 5.1.1.7
   L,L-diaminopimelate <=> meso-diaminopimelate  (system)
   Genes: dapF [WP_006428103.1] or dapF [WP_006428436.1]
   Rhea 15396; KEGG R02735

4. diaminopimelate decarboxylase (DIAMINOPIMDECARB-RXN), EC 4.1.1.20
   meso-diaminopimelate + H+ => CO2 + L-lysine  (system)
   Genes: NQ508_RS06465 [WP_006426694.1]
   Rhea 15102; KEGG R00451

5. aspartate kinase;aspartokinase (ASPARTATEKIN-RXN), EC 2.7.2.4
   ATP + L-aspartate => ADP + L-aspartyl-4-phosphate  (system)
   Genes: NQ508_RS04210 [WP_006426219.1] or NQ508_RS07190 [WP_044919562.1]
   Rhea 23779; KEGG R00480

6. aspartate semialdehyde dehydrogenase;aspartate-beta-semialdehyde dehydrogenase;aspartate-semialdehyde dehydrogenase (ASPARTATE-SEMIALDEHYDE-DEHYDROGENASE-RXN), EC 1.2.1.11
   L-aspartate 4-semialdehyde + NADP+ + phosphate <=> L-aspartyl-4-phosphate + NADPH + H+  (system)
   Genes: asd [WP_006427276.1]
   Rhea 24287; KEGG R02291

Genes: dapA, dapF, NQ508_RS06465, dapB, NQ508_RS04210, NQ508_RS07190, asd